One subsystem of 16bestgem Ectocarpus sp6 SP, a genome-scale metabolic model of Ectocarpus: 4 reactions and 3 genes.

reaction | equation | compartment | EC | gene rule | PMID
rxn07757 | 3-methylxanthine + NAD(P)H + dioxygen + H+ → xanthine + NAD(P)+ + formaldehyde + H2O | cytosol | - | predicted_E_siliculosus_1a_M_contig595_13798_1_vs_Ecto-sp6_S_contig133 | -
xanthine:NAD+ oxidoreductase | xanthine + NAD+ + H2O ⇌ urate + NADH + H+ | cytosol | - | (Ecto_sp6_S_contig2_5916_1) or (Ecto_sp6_S_contig25_7704_1) | -
Xanthine:oxygen oxidoreductase | xanthine + dioxygen + H2O → urate + hydrogen peroxide | cytosol | - | (Ecto_sp6_S_contig2_5916_1) or (Ecto_sp6_S_contig25_7704_1) | -
theophylline N1-demethylase | theophylline + NAD(P)H + dioxygen + H+ → 1-methylxanthine + NAD(P)+ + formaldehyde + H2O | cytosol | - | predicted_E_siliculosus_1a_M_contig595_13798_1_vs_Ecto-sp6_S_contig133 | -

Genes: predicted_E_siliculosus_1a_M_contig595_13798_1_vs_Ecto-sp6_S_contig133, Ecto_sp6_S_contig2_5916_1, Ecto_sp6_S_contig25_7704_1

Subsystem: theophylline degradation